A KEGG organism pathway
Organism: Agromyces archimandritae (Prokaryotes > Bacteria > Actinomycetota > Agromyces)
Derived from the reference map by orthology, which does not show that the pathway is active here.

Reaction sequence 1:
1) Pyruvate => (S)-2-Acetolactate. (S)-2-Acetolactate + CO2 <=> 2 Pyruvate (R00226, EC 2.2.1.6). Catalysed by acetolactate synthase I/II/III large subunit: G127AT_13890; acetolactate synthase I/III small subunit: ilvN (G127AT_13895).
2) (S)-2-Acetolactate <=> 3-Hydroxy-3-methyl-2-oxobutanoic acid (R05071, EC 1.1.1.86). Catalysed by ketol-acid reductoisomerase: ilvC (G127AT_13900).
3) 3-Hydroxy-3-methyl-2-oxobutanoic acid => (R)-2,3-Dihydroxy-3-methylbutanoate. (R)-2,3-Dihydroxy-3-methylbutanoate + NADP+ <=> 3-Hydroxy-3-methyl-2-oxobutanoic acid + NADPH + H+ (R04440, EC 1.1.1.86). Catalysed by ketol-acid reductoisomerase: ilvC.
- Alternative to steps 2-3: (S)-2-Acetolactate => (R)-2,3-Dihydroxy-3-methylbutanoate. (R)-2,3-Dihydroxy-3-methylbutanoate + NADP+ <=> (S)-2-Acetolactate + NADPH + H+ (R04439, EC 1.1.1.86). Catalysed by ketol-acid reductoisomerase: ilvC.
4) (R)-2,3-Dihydroxy-3-methylbutanoate => 3-Methyl-2-oxobutanoic acid. (R)-2,3-Dihydroxy-3-methylbutanoate <=> 3-Methyl-2-oxobutanoic acid + H2O (R04441, EC 4.2.1.9). Catalysed by dihydroxy-acid dehydratase: ilvD (G127AT_13885).
5) 3-Methyl-2-oxobutanoic acid <=> L-Valine. L-Valine + 2-Oxoglutarate <=> 3-Methyl-2-oxobutanoic acid + L-Glutamate (R01214, EC 2.6.1.42). Catalysed by branched-chain amino acid aminotransferase: G127AT_13960.
6) New starting compound: 2-Oxobutanoate => (S)-2-Aceto-2-hydroxybutanoate. Pyruvate + 2-Oxobutanoate <=> (S)-2-Aceto-2-hydroxybutanoate + CO2 (R08648, EC 2.2.1.6). Catalysed by acetolactate synthase I/II/III large subunit: G127AT_13890; acetolactate synthase I/III small subunit: ilvN.
7) (S)-2-Aceto-2-hydroxybutanoate <=> (R)-3-Hydroxy-3-methyl-2-oxopentanoate (R05069, EC 1.1.1.86). Catalysed by ketol-acid reductoisomerase: ilvC.
8) (R)-3-Hydroxy-3-methyl-2-oxopentanoate => (R)-2,3-Dihydroxy-3-methylpentanoate. (R)-2,3-Dihydroxy-3-methylpentanoate + NADP+ <=> (R)-3-Hydroxy-3-methyl-2-oxopentanoate + NADPH + H+ (R05068, EC 1.1.1.86). Catalysed by ketol-acid reductoisomerase: ilvC.
9) (R)-2,3-Dihydroxy-3-methylpentanoate => (S)-3-Methyl-2-oxopentanoic acid. (R)-2,3-Dihydroxy-3-methylpentanoate <=> (S)-3-Methyl-2-oxopentanoic acid + H2O (R05070, EC 4.2.1.9). Catalysed by dihydroxy-acid dehydratase: ilvD.
10) (S)-3-Methyl-2-oxopentanoic acid <=> L-Isoleucine. L-Isoleucine + 2-Oxoglutarate <=> (S)-3-Methyl-2-oxopentanoic acid + L-Glutamate (R02199, EC 2.6.1.42). Catalysed by branched-chain amino acid aminotransferase: G127AT_13960.

Reaction sequence 2:
1) L-Aspartate => 4-Phospho-L-aspartate. ATP + L-Aspartate <=> ADP + 4-Phospho-L-aspartate (R00480, EC 2.7.2.4). Catalysed by aspartate kinase: G127AT_11280.
2) 4-Phospho-L-aspartate => L-Aspartate 4-semialdehyde. L-Aspartate 4-semialdehyde + Orthophosphate + NADP+ <=> 4-Phospho-L-aspartate + NADPH + H+ (R02291, EC 1.2.1.11). Catalysed by aspartate-semialdehyde dehydrogenase: G127AT_11285.
3) L-Aspartate 4-semialdehyde => (2S,4S)-4-Hydroxy-2,3,4,5-tetrahydrodipicolinate. L-Aspartate 4-semialdehyde + Pyruvate <=> (2S,4S)-4-Hydroxy-2,3,4,5-tetrahydrodipicolinate + H2O (R10147, EC 4.3.3.7). Catalysed by 4-hydroxy-tetrahydrodipicolinate synthase: dapA (G127AT_01955).
4) (2S,4S)-4-Hydroxy-2,3,4,5-tetrahydrodipicolinate => 2,3,4,5-Tetrahydrodipicolinate. 2,3,4,5-Tetrahydrodipicolinate + NAD+ + H2O <=> (2S,4S)-4-Hydroxy-2,3,4,5-tetrahydrodipicolinate + NADH + H+ (R04198, EC 1.17.1.8). Catalysed by 4-hydroxy-tetrahydrodipicolinate reductase: G127AT_01995. Alternatively: 2,3,4,5-Tetrahydrodipicolinate + NADP+ + H2O <=> (2S,4S)-4-Hydroxy-2,3,4,5-tetrahydrodipicolinate + NADPH + H+ (R04199, EC 1.17.1.8). Catalysed by 4-hydroxy-tetrahydrodipicolinate reductase: G127AT_01995.
5) 2,3,4,5-Tetrahydrodipicolinate => N-Succinyl-2-L-amino-6-oxoheptanedioate. Succinyl-CoA + 2,3,4,5-Tetrahydrodipicolinate + H2O <=> CoA + N-Succinyl-2-L-amino-6-oxoheptanedioate (R04365, EC 2.3.1.117). Catalysed by 2,3,4,5-tetrahydropyridine-2,6-dicarboxylate N-succinyltransferase: dapD (G127AT_13375).
6) N-Succinyl-2-L-amino-6-oxoheptanedioate => N-Succinyl-LL-2,6-diaminoheptanedioate. N-Succinyl-LL-2,6-diaminoheptanedioate + 2-Oxoglutarate <=> N-Succinyl-2-L-amino-6-oxoheptanedioate + L-Glutamate (R04475, EC 2.6.1.17). Catalysed by acetylornithine/N-succinyldiaminopimelate aminotransferase: G127AT_01735; N-succinyldiaminopimelate aminotransferase: G127AT_13590.
7) N-Succinyl-LL-2,6-diaminoheptanedioate => LL-2,6-Diaminoheptanedioate. N-Succinyl-LL-2,6-diaminoheptanedioate + H2O <=> Succinate + LL-2,6-Diaminoheptanedioate (R02734, EC 3.5.1.18). Catalysed by succinyl-diaminopimelate desuccinylase: G127AT_13380.
8) LL-2,6-Diaminoheptanedioate <=> meso-2,6-Diaminoheptanedioate (R02735, EC 5.1.1.7). Catalysed by diaminopimelate epimerase: G127AT_01885.
9) meso-2,6-Diaminoheptanedioate => L-Lysine. meso-2,6-Diaminoheptanedioate <=> L-Lysine + CO2 (R00451, EC 4.1.1.20). Catalysed by diaminopimelate decarboxylase: lysA (G127AT_02740).

Reaction sequence 3 (genes listed for only part of it):
1) L-Aspartate => 4-Phospho-L-aspartate. Reaction R00480 (G127AT_11280), as in step 1 of reaction sequence 2.
2) 4-Phospho-L-aspartate => L-Aspartate 4-semialdehyde. Reaction R02291 (G127AT_11285), as in step 2 of reaction sequence 2.
3) L-Aspartate 4-semialdehyde => L-Homoserine. L-Homoserine + NAD+ <=> L-Aspartate 4-semialdehyde + NADH + H+ (R01773, EC 1.1.1.3). Catalysed by homoserine dehydrogenase: G127AT_02735. Alternatively: L-Homoserine + NADP+ <=> L-Aspartate 4-semialdehyde + NADPH + H+ (R01775, EC 1.1.1.3). Catalysed by homoserine dehydrogenase: G127AT_02735.
4) L-Homoserine => O-Succinyl-L-homoserine. Succinyl-CoA + L-Homoserine <=> CoA + O-Succinyl-L-homoserine (R01777, EC 2.3.1.46). Catalysed by homoserine O-acetyltransferase/O-succinyltransferase: G127AT_02915.
5) O-Succinyl-L-homoserine => L-Cystathionine. O-Succinyl-L-homoserine + L-Cysteine <=> L-Cystathionine + Succinate (R03260, EC 2.5.1.48). Catalysed by cystathionine gamma-synthase: G127AT_04175, G127AT_10470.
6) From the product of step 3: L-Homoserine => O-Phospho-L-homoserine. ATP + L-Homoserine <=> ADP + O-Phospho-L-homoserine (R01771, EC 2.7.1.39). Catalysed by homoserine kinase: G127AT_02730.
7) O-Phospho-L-homoserine => L-Cystathionine. Reaction R13363. No gene is listed for this step.
8) L-Cystathionine => L-Homocysteine. L-Cystathionine + H2O <=> L-Homocysteine + Ammonia + Pyruvate (R01286, EC 4.4.1.13). Catalysed by cysteine-S-conjugate beta-lyase: G127AT_04290.
9) L-Homocysteine => L-Methionine. 5-Methyltetrahydropteroyltri-L-glutamate + L-Homocysteine <=> Tetrahydropteroyltri-L-glutamate + L-Methionine (R04405, EC 2.1.1.14). Catalysed by 5-methyltetrahydropteroyltriglutamate--homocysteine methyltransferase: metE (G127AT_01865).

Reaction sequence 4:
1) Glycerone phosphate <=> D-Glyceraldehyde 3-phosphate. D-Glyceraldehyde 3-phosphate <=> Glycerone phosphate (R01015, EC 5.3.1.1). Catalysed by triosephosphate isomerase (TIM): G127AT_01555, G127AT_15645.
2) D-Glyceraldehyde 3-phosphate <=> 3-Phospho-D-glyceroyl phosphate. D-Glyceraldehyde 3-phosphate + Orthophosphate + NAD+ <=> 3-Phospho-D-glyceroyl phosphate + NADH + H+ (R01061, EC 1.2.1.12). Catalysed by glyceraldehyde 3-phosphate dehydrogenase (phosphorylating): G127AT_03765, gap (G127AT_05630), gap (G127AT_15635).
3) 3-Phospho-D-glyceroyl phosphate <=> 3-Phospho-D-glycerate. ATP + 3-Phospho-D-glycerate <=> ADP + 3-Phospho-D-glyceroyl phosphate (R01512, EC 2.7.2.3). Catalysed by phosphoglycerate kinase: G127AT_15640.
4) 3-Phospho-D-glycerate <=> 2-Phospho-D-glycerate. 2-Phospho-D-glycerate <=> 3-Phospho-D-glycerate (R01518, EC 5.4.2.11). Catalysed by 2,3-bisphosphoglycerate-dependent phosphoglycerate mutase: G127AT_11765.
5) 2-Phospho-D-glycerate <=> Phosphoenolpyruvate. 2-Phospho-D-glycerate <=> Phosphoenolpyruvate + H2O (R00658, EC 4.2.1.11). Catalysed by enolase 1/2/3: eno (G127AT_12785).
6) Phosphoenolpyruvate => Pyruvate. ATP + Pyruvate <=> ADP + Phosphoenolpyruvate (R00200, EC 2.7.1.40). Catalysed by pyruvate kinase: pyk (G127AT_15565).

Reaction sequence 5:
1) L-Glutamate => N-Acetyl-L-glutamate. Acetyl-CoA + L-Glutamate <=> CoA + N-Acetyl-L-glutamate (R00259, EC 2.3.1.1). Catalysed by amino-acid N-acetyltransferase: G127AT_04870; glutamate N-acetyltransferase / amino-acid N-acetyltransferase: argJ (G127AT_01745).
2) N-Acetyl-L-glutamate => N-Acetyl-L-glutamate 5-phosphate. ATP + N-Acetyl-L-glutamate <=> ADP + N-Acetyl-L-glutamate 5-phosphate (R02649, EC 2.7.2.8). Catalysed by acetylglutamate kinase: argB (G127AT_01740).
3) N-Acetyl-L-glutamate 5-phosphate => N-Acetyl-L-glutamate 5-semialdehyde. N-Acetyl-L-glutamate 5-semialdehyde + Orthophosphate + NADP+ <=> N-Acetyl-L-glutamate 5-phosphate + NADPH + H+ (R03443, EC 1.2.1.38). Catalysed by N-acetyl-gamma-glutamyl-phosphate reductase: G127AT_01750.
4) N-Acetyl-L-glutamate 5-semialdehyde => N-Acetylornithine. N-Acetylornithine + 2-Oxoglutarate <=> N-Acetyl-L-glutamate 5-semialdehyde + L-Glutamate (R02283, EC 2.6.1.11). Catalysed by acetylornithine/N-succinyldiaminopimelate aminotransferase: G127AT_01735.
5) N-Acetylornithine => L-Ornithine. N-Acetylornithine + L-Glutamate <=> L-Ornithine + N-Acetyl-L-glutamate (R02282, EC 2.3.1.35). Catalysed by glutamate N-acetyltransferase / amino-acid N-acetyltransferase: argJ.

Reaction sequence 6:
1) D-Fructose 6-phosphate + D-Glyceraldehyde 3-phosphate <=> D-Erythrose 4-phosphate + D-Xylulose 5-phosphate (R01067, EC 2.2.1.1). Catalysed by transketolase: G127AT_15685.
2) D-Erythrose 4-phosphate + D-Fructose 6-phosphate <=> Sedoheptulose 7-phosphate + D-Glyceraldehyde 3-phosphate. Sedoheptulose 7-phosphate + D-Glyceraldehyde 3-phosphate <=> D-Erythrose 4-phosphate + D-Fructose 6-phosphate (R08575, EC 2.2.1.2). Catalysed by transaldolase: tal (G127AT_15680).
3) Sedoheptulose 7-phosphate + D-Glyceraldehyde 3-phosphate <=> D-Ribose 5-phosphate + D-Xylulose 5-phosphate (R01641, EC 2.2.1.1). Catalysed by transketolase: G127AT_15685.
4) D-Xylulose 5-phosphate <=> D-Ribulose 5-phosphate. D-Ribulose 5-phosphate <=> D-Xylulose 5-phosphate (R01529, EC 5.1.3.1). Catalysed by ribulose-phosphate 3-epimerase: rpe (G127AT_15500).
5) D-Ribulose 5-phosphate <=> D-Ribose 5-phosphate. D-Ribose 5-phosphate <=> D-Ribulose 5-phosphate (R01056, EC 5.3.1.6). Catalysed by ribose 5-phosphate isomerase B: G127AT_01560, G127AT_15070.

Reaction sequence 7:
1) 3-Phospho-D-glycerate <=> 3-Phosphonooxypyruvate. 3-Phospho-D-glycerate + NAD+ <=> 3-Phosphonooxypyruvate + NADH + H+ (R01513, EC 1.1.1.95). Catalysed by D-3-phosphoglycerate dehydrogenase / 2-oxoglutarate reductase: G127AT_13915.
2) 3-Phosphonooxypyruvate <=> O-Phospho-L-serine. O-Phospho-L-serine + 2-Oxoglutarate <=> 3-Phosphonooxypyruvate + L-Glutamate (R04173, EC 2.6.1.52). Catalysed by phosphoserine aminotransferase: G127AT_11930.
3) O-Phospho-L-serine => L-Serine. O-Phospho-L-serine + H2O <=> L-Serine + Orthophosphate (R00582, EC 3.1.3.3). Catalysed by phosphoserine phosphatase: serB (G127AT_00170).

Reaction sequence 8:
1) Oxaloacetate + Acetyl-CoA => Citrate. Citrate + CoA <=> Acetyl-CoA + H2O + Oxaloacetate (R00351, EC 2.3.3.1). Catalysed by citrate synthase: G127AT_08780, G127AT_13365.
2) Citrate => Isocitrate. Citrate <=> cis-Aconitate + H2O (R01325, EC 4.2.1.3). Catalysed by aconitate hydratase: acnA (G127AT_15165). Then: Isocitrate <=> cis-Aconitate + H2O (R01900, EC 4.2.1.3). Catalysed by aconitate hydratase: acnA. Alternatively: Citrate <=> Isocitrate (R01324, EC 4.2.1.3). Catalysed by aconitate hydratase: acnA.
3) Isocitrate => 2-Oxoglutarate. Isocitrate + NADP+ <=> Oxalosuccinate + NADPH + H+ (R01899, EC 1.1.1.42). Catalysed by isocitrate dehydrogenase: G127AT_11490. Then: Oxalosuccinate <=> 2-Oxoglutarate + CO2 (R00268, EC 1.1.1.42). Catalysed by isocitrate dehydrogenase: G127AT_11490. Alternatively: Isocitrate + NADP+ <=> 2-Oxoglutarate + CO2 + NADPH + H+ (R00267, EC 1.1.1.42). Catalysed by isocitrate dehydrogenase: G127AT_11490.

Reaction sequence 9:
1) L-Glutamate => L-Glutamyl 5-phosphate. ATP + L-Glutamate <=> ADP + L-Glutamyl 5-phosphate (R00239, EC 2.7.2.11). Catalysed by glutamate 5-kinase: proB (G127AT_15840).
2) L-Glutamyl 5-phosphate => L-Glutamate 5-semialdehyde. L-Glutamate 5-semialdehyde + Orthophosphate + NADP+ <=> L-Glutamyl 5-phosphate + NADPH + H+ (R03313, EC 1.2.1.41). Catalysed by glutamate-5-semialdehyde dehydrogenase: G127AT_15845.
3) L-Glutamate 5-semialdehyde => (S)-1-Pyrroline-5-carboxylate. L-Glutamate 5-semialdehyde <=> (S)-1-Pyrroline-5-carboxylate + H2O (R03314). Non-enzymatic.
4) (S)-1-Pyrroline-5-carboxylate => L-Proline. L-Proline + NADP+ <=> (S)-1-Pyrroline-5-carboxylate + NADPH + H+ (R01251, EC 1.5.1.2). Catalysed by pyrroline-5-carboxylate reductase: G127AT_09630.

Reaction sequence 10:
1) Carbamoyl phosphate + L-Ornithine => L-Citrulline. Carbamoyl phosphate + L-Ornithine <=> Orthophosphate + L-Citrulline (R01398, EC 2.1.3.3). Catalysed by ornithine carbamoyltransferase: argF (G127AT_01730).
2) L-Citrulline + L-Aspartate => N-(L-Arginino)succinate. ATP + L-Citrulline + L-Aspartate <=> AMP + Diphosphate + N-(L-Arginino)succinate (R01954, EC 6.3.4.5). Catalysed by argininosuccinate synthase: argG (G127AT_06655).
3) N-(L-Arginino)succinate => L-Arginine + Fumarate. N-(L-Arginino)succinate <=> Fumarate + L-Arginine (R01086, EC 4.3.2.1). Catalysed by argininosuccinate lyase: argH (G127AT_01725).

Reaction sequence 11:
1) L-Serine => O-Acetyl-L-serine. L-Serine + Acetyl-CoA <=> O-Acetyl-L-serine + CoA (R00586, EC 2.3.1.30). Catalysed by serine O-acetyltransferase: cysE (G127AT_02715).
2) O-Acetyl-L-serine + Hydrogen sulfide => L-Cysteine. O-Acetyl-L-serine + Hydrogen sulfide <=> L-Cysteine + Acetate (R00897, EC 2.5.1.47). Catalysed by cysteine synthase: cysK (G127AT_02710).

Reaction sequence 12 (genes listed for only part of it):
1) 5-Phospho-alpha-D-ribose 1-diphosphate => 1-(5-Phospho-D-ribosyl)-ATP. 1-(5-Phospho-D-ribosyl)-ATP + Diphosphate <=> ATP + 5-Phospho-alpha-D-ribose 1-diphosphate (R01071, EC 2.4.2.17). Catalysed by ATP phosphoribosyltransferase: G127AT_15510.
2) 1-(5-Phospho-D-ribosyl)-ATP => Phosphoribosyl-AMP. 1-(5-Phospho-D-ribosyl)-ATP + H2O <=> Phosphoribosyl-AMP + Diphosphate (R04035, EC 3.6.1.31). Catalysed by phosphoribosyl-ATP pyrophosphohydrolase: G127AT_15505.
3) Phosphoribosyl-AMP => 5-(5-Phospho-D-ribosylaminoformimino)-1-(5-phosphoribosyl)-imidazole-4-carboxamide. Reaction R04037. No gene is listed for this step.
4) 5-(5-Phospho-D-ribosylaminoformimino)-1-(5-phosphoribosyl)-imidazole-4-carboxamide <=> N-(5'-Phospho-D-1'-ribulosylformimino)-5-amino-1-(5''-phospho-D-ribosyl)-4-imidazolecarboxamide (R04640, EC 5.3.1.16). Catalysed by phosphoribosyl isomerase A: priA (G127AT_01830).
5) N-(5'-Phospho-D-1'-ribulosylformimino)-5-amino-1-(5''-phospho-D-ribosyl)-4-imidazolecarboxamide => D-erythro-1-(Imidazol-4-yl)glycerol 3-phosphate. N-(5'-Phospho-D-1'-ribulosylformimino)-5-amino-1-(5''-phospho-D-ribosyl)-4-imidazolecarboxamide + L-Glutamine <=> D-erythro-1-(Imidazol-4-yl)glycerol 3-phosphate + 1-(5'-Phosphoribosyl)-5-amino-4-imidazolecarboxamide + L-Glutamate (R04558, EC 4.3.2.10). Catalysed by imidazole glycerol-phosphate synthase subunit HisF: hisF (G127AT_15515); imidazole glycerol-phosphate synthase subunit HisH: hisH (G127AT_01835).
6) D-erythro-1-(Imidazol-4-yl)glycerol 3-phosphate => 3-(Imidazol-4-yl)-2-oxopropyl phosphate. D-erythro-1-(Imidazol-4-yl)glycerol 3-phosphate <=> 3-(Imidazol-4-yl)-2-oxopropyl phosphate + H2O (R03457, EC 4.2.1.19). Catalysed by imidazoleglycerol-phosphate dehydratase: hisB (G127AT_01840).
7) 3-(Imidazol-4-yl)-2-oxopropyl phosphate => L-Histidinol phosphate. L-Histidinol phosphate + 2-Oxoglutarate <=> 3-(Imidazol-4-yl)-2-oxopropyl phosphate + L-Glutamate (R03243, EC 2.6.1.9). Catalysed by histidinol-phosphate aminotransferase: G127AT_01845, G127AT_07925.
8) L-Histidinol phosphate => L-Histidinol. L-Histidinol phosphate + H2O <=> L-Histidinol + Orthophosphate (R03013, EC 3.1.3.15). Catalysed by histidinol-phosphatase: G127AT_13825.
9) L-Histidinol => L-Histidinal. L-Histidinol + NAD+ <=> L-Histidinal + NADH + H+ (R03012, EC 1.1.1.23). Catalysed by histidinol dehydrogenase: hisD (G127AT_01120).
10) L-Histidinal => L-Histidine. L-Histidinal + H2O + NAD+ <=> L-Histidine + NADH + H+ (R01163, EC 1.1.1.23). Catalysed by histidinol dehydrogenase: hisD.

Reaction sequence 13 (genes listed for only part of it):
1) Phosphoenolpyruvate + D-Erythrose 4-phosphate => 2-Dehydro-3-deoxy-D-arabino-heptonate 7-phosphate. Phosphoenolpyruvate + D-Erythrose 4-phosphate + H2O <=> 2-Dehydro-3-deoxy-D-arabino-heptonate 7-phosphate + Orthophosphate (R01826, EC 2.5.1.54). Catalysed by 3-deoxy-7-phosphoheptulonate synthase: G127AT_01250.
2) 2-Dehydro-3-deoxy-D-arabino-heptonate 7-phosphate => 3-Dehydroquinate. 2-Dehydro-3-deoxy-D-arabino-heptonate 7-phosphate <=> 3-Dehydroquinate + Orthophosphate (R03083, EC 4.2.3.4). Catalysed by 3-dehydroquinate synthase: G127AT_15385.
3) 3-Dehydroquinate => 3-Dehydroshikimate. 3-Dehydroquinate <=> 3-Dehydroshikimate + H2O (R03084, EC 4.2.1.10). Catalysed by 3-dehydroquinate dehydratase II: aroQ (G127AT_09230), G127AT_15390.
4) 3-Dehydroshikimate => Shikimate. Reaction R02413. No gene is listed for this step.
5) Shikimate => Shikimate 3-phosphate. ATP + Shikimate <=> ADP + Shikimate 3-phosphate (R02412, EC 2.7.1.71). Catalysed by shikimate kinase: G127AT_15380.
6) Shikimate 3-phosphate => 5-O-(1-Carboxyvinyl)-3-phosphoshikimate. Phosphoenolpyruvate + Shikimate 3-phosphate <=> Orthophosphate + 5-O-(1-Carboxyvinyl)-3-phosphoshikimate (R03460, EC 2.5.1.19). Catalysed by 3-phosphoshikimate 1-carboxyvinyltransferase: aroA (G127AT_03010).
7) 5-O-(1-Carboxyvinyl)-3-phosphoshikimate => Chorismate. 5-O-(1-Carboxyvinyl)-3-phosphoshikimate <=> Chorismate + Orthophosphate (R01714, EC 4.2.3.5). Catalysed by chorismate synthase: aroC (G127AT_15375).

Reaction sequence 14:
1) Chorismate => Anthranilate. Chorismate + Ammonia <=> Anthranilate + Pyruvate + H2O (R00985, EC 4.1.3.27). Catalysed by anthranilate synthase component I: G127AT_15520. Alternatively: Chorismate + L-Glutamine <=> Anthranilate + Pyruvate + L-Glutamate (R00986, EC 4.1.3.27). Catalysed by anthranilate synthase component I: G127AT_15520.
2) Anthranilate => N-(5-Phospho-D-ribosyl)anthranilate. N-(5-Phospho-D-ribosyl)anthranilate + Diphosphate <=> Anthranilate + 5-Phospho-alpha-D-ribose 1-diphosphate (R01073, EC 2.4.2.18). Catalysed by anthranilate phosphoribosyltransferase: trpD (G127AT_00505).
3) N-(5-Phospho-D-ribosyl)anthranilate <=> 1-(2-Carboxyphenylamino)-1-deoxy-D-ribulose 5-phosphate (R03509, EC 5.3.1.24). Catalysed by phosphoribosyl isomerase A: priA.
4) 1-(2-Carboxyphenylamino)-1-deoxy-D-ribulose 5-phosphate => Indoleglycerol phosphate. 1-(2-Carboxyphenylamino)-1-deoxy-D-ribulose 5-phosphate <=> Indoleglycerol phosphate + CO2 + H2O (R03508, EC 4.1.1.48). Catalysed by indole-3-glycerol phosphate synthase: trpC (G127AT_15535).
5) Indoleglycerol phosphate => L-Tryptophan. L-Serine + Indoleglycerol phosphate <=> L-Tryptophan + D-Glyceraldehyde 3-phosphate + H2O (R02722, EC 4.2.1.20). Catalysed by tryptophan synthase alpha chain: G127AT_15545; tryptophan synthase beta chain: trpB (G127AT_15540).

Reaction sequence 15:
1) Chorismate <=> Prephenate (R01715, EC 5.4.99.5). Catalysed by chorismate mutase: G127AT_06455.
2) Prephenate => Phenylpyruvate. Prephenate <=> Phenylpyruvate + H2O + CO2 (R01373, EC 4.2.1.51). Catalysed by prephenate dehydratase: pheA (G127AT_09360).
3) Phenylpyruvate => L-Phenylalanine. L-Phenylalanine + 2-Oxoglutarate <=> Phenylpyruvate + L-Glutamate (R00694, EC 2.6.1.1, 2.6.1.9). Catalysed by aspartate aminotransferase: G127AT_10160; histidinol-phosphate aminotransferase: G127AT_01845, G127AT_07925.

Reaction sequence 16:
1) Chorismate => Prephenate. Reaction R01715 (G127AT_06455), as in step 1 of reaction sequence 15.
2) Prephenate => 3-(4-Hydroxyphenyl)pyruvate. Prephenate + NAD+ <=> 3-(4-Hydroxyphenyl)pyruvate + CO2 + NADH + H+ (R01728, EC 1.3.1.12). Catalysed by prephenate dehydrogenase: G127AT_01615.
3) 3-(4-Hydroxyphenyl)pyruvate => L-Tyrosine. L-Tyrosine + 2-Oxoglutarate <=> 3-(4-Hydroxyphenyl)pyruvate + L-Glutamate (R00734, EC 2.6.1.1, 2.6.1.9). Catalysed by aspartate aminotransferase: G127AT_10160; histidinol-phosphate aminotransferase: G127AT_01845, G127AT_07925.

Reaction sequence 17 (genes listed for only part of it):
1) Pyruvate => (R)-2-Methylmalate. Reaction R07399. No gene is listed for this step.
2) (R)-2-Methylmalate => 2-Methylmaleate. (R)-2-Methylmalate <=> 2-Methylmaleate + H2O (R03896, EC 4.2.1.35). Catalysed by 3-isopropylmalate/(R)-2-methylmalate dehydratase large subunit: leuC (G127AT_14425); 3-isopropylmalate/(R)-2-methylmalate dehydratase small subunit: leuD (G127AT_14430).
3) 2-Methylmaleate => D-erythro-3-Methylmalate. 2-Methylmaleate + H2O <=> D-erythro-3-Methylmalate (R03898, EC 4.2.1.35). Catalysed by 3-isopropylmalate/(R)-2-methylmalate dehydratase large subunit: leuC; 3-isopropylmalate/(R)-2-methylmalate dehydratase small subunit: leuD.
4) D-erythro-3-Methylmalate => 2-Oxobutanoate. 2-Oxobutanoate + CO2 + NADH + H+ <=> D-erythro-3-Methylmalate + NAD+ (R00994, EC 1.1.1.85). Catalysed by 3-isopropylmalate dehydrogenase: G127AT_13955.

Reaction sequence 18 (genes listed for only part of it):
1) D-Ribulose 5-phosphate + Formaldehyde <=> D-arabino-Hex-3-ulose 6-phosphate. Reaction R05338. No gene is listed for this step.
2) D-arabino-Hex-3-ulose 6-phosphate <=> D-Fructose 6-phosphate. Reaction R05339. No gene is listed for this step.
3) D-Fructose 6-phosphate <=> D-Fructose 1,6-bisphosphate. ATP + D-Fructose 6-phosphate <=> ADP + D-Fructose 1,6-bisphosphate (R00756, EC 2.7.1.11). Catalysed by ATP-dependent phosphofructokinase / diphosphate-dependent phosphofructokinase: G127AT_02295.
4) D-Fructose 1,6-bisphosphate <=> D-Glyceraldehyde 3-phosphate. D-Fructose 1,6-bisphosphate <=> Glycerone phosphate + D-Glyceraldehyde 3-phosphate (R01068, EC 4.1.2.13). Catalysed by fructose-bisphosphate aldolase, class II: fbaA (G127AT_12955).

Further reactions:
- L-Threonine => 2-Oxobutanoate. L-Threonine <=> 2-Oxobutanoate + Ammonia (R00996, EC 4.3.1.19). Catalysed by threonine dehydratase: G127AT_12860.
- L-Methionine => S-Adenosyl-L-methionine. Orthophosphate + Diphosphate + S-Adenosyl-L-methionine <=> ATP + L-Methionine + H2O (R00177, EC 2.5.1.6). Catalysed by S-adenosylmethionine synthetase: G127AT_15480.
- L-Arginine => L-Ornithine + Urea. L-Arginine + H2O <=> L-Ornithine + Urea (R00551, EC 3.5.3.1). Catalysed by arginase: G127AT_02830.
- O-Phospho-L-homoserine => L-Threonine. O-Phospho-L-homoserine + H2O <=> L-Threonine + Orthophosphate (R01466, EC 4.2.3.1). Catalysed by threonine synthase: G127AT_13620.
- L-Arogenate => L-Phenylalanine. L-Arogenate <=> L-Phenylalanine + H2O + CO2 (R00691, EC 4.2.1.51). Catalysed by prephenate dehydratase: pheA.
- L-Serine + L-Homocysteine => L-Cystathionine. L-Serine + L-Homocysteine <=> L-Cystathionine + H2O (R01290, EC 4.2.1.22). Catalysed by cystathionine beta-synthase: G127AT_10465.
- D-Ribose 5-phosphate => 5-Phospho-alpha-D-ribose 1-diphosphate. ATP + D-Ribose 5-phosphate <=> AMP + 5-Phospho-alpha-D-ribose 1-diphosphate (R01049, EC 2.7.6.1). Catalysed by ribose-phosphate pyrophosphokinase: G127AT_12690.
- L-Aspartate 4-semialdehyde => L-2,4-Diaminobutanoate. L-Glutamate + L-Aspartate 4-semialdehyde <=> 2-Oxoglutarate + L-2,4-Diaminobutanoate (R06977, EC 2.6.1.76). Catalysed by diaminobutyrate-2-oxoglutarate transaminase: ectB (G127AT_12655).
- Pyruvate => Oxaloacetate. ATP + Pyruvate + HCO3- <=> ADP + Orthophosphate + Oxaloacetate (R00344, EC 6.4.1.1). Catalysed by pyruvate carboxylase: G127AT_01280.
- 3-Methyl-2-oxobutanoic acid => alpha-Isopropylmalate. alpha-Isopropylmalate + CoA <=> Acetyl-CoA + 3-Methyl-2-oxobutanoic acid + H2O (R01213, EC 2.3.3.13). Catalysed by 2-isopropylmalate synthase: leuA (G127AT_00905).
- alpha-Isopropylmalate => (2R,3S)-3-Isopropylmalate. (2R,3S)-3-Isopropylmalate <=> alpha-Isopropylmalate (R10170, EC 4.2.1.33). Catalysed by 3-isopropylmalate/(R)-2-methylmalate dehydratase large subunit: leuC; 3-isopropylmalate/(R)-2-methylmalate dehydratase small subunit: leuD.
- (2R,3S)-3-Isopropylmalate => 4-Methyl-2-oxopentanoate. (2R,3S)-3-Isopropylmalate + NAD+ <=> 4-Methyl-2-oxopentanoate + CO2 + NADH + H+ (R10052, EC 1.1.1.85). Catalysed by 3-isopropylmalate dehydrogenase: G127AT_13955.
- L-Aspartate <=> Oxaloacetate. L-Aspartate + 2-Oxoglutarate <=> Oxaloacetate + L-Glutamate (R00355, EC 2.6.1.1). Catalysed by aspartate aminotransferase: G127AT_10160.
- L-Glutamate => L-Glutamine. ATP + L-Glutamate + Ammonia <=> ADP + Orthophosphate + L-Glutamine (R00253, EC 6.3.1.2). Catalysed by glutamine synthetase: glnA (G127AT_00635), G127AT_00645, G127AT_02245.
- L-Glutamine => L-Glutamate. 2 L-Glutamate + NADP+ <=> L-Glutamine + 2-Oxoglutarate + NADPH + H+ (R00114, EC 1.4.1.13). Catalysed by glutamate synthase (NADPH) large chain: gltB (G127AT_15555); glutamate synthase (NADPH) small chain: G127AT_15560.
- L-Threonine <=> Glycine. L-Threonine <=> Glycine + Acetaldehyde (R00751, EC 4.1.2.48). Catalysed by threonine aldolase: G127AT_07045.
- Glycine <=> L-Serine. 5,10-Methylenetetrahydrofolate + Glycine + H2O <=> Tetrahydrofolate + L-Serine (R00945, EC 2.1.2.1). Catalysed by glycine hydroxymethyltransferase: G127AT_11595.
- L-Serine => Pyruvate. L-Serine <=> Pyruvate + Ammonia (R00220, EC 4.3.1.17, 4.3.1.19). Catalysed by L-serine dehydratase: G127AT_12235; threonine dehydratase: G127AT_12860.
- (S)-1-Pyrroline-5-carboxylate => L-Proline. L-Proline + NAD+ <=> (S)-1-Pyrroline-5-carboxylate + NADH + H+ (R01248, EC 1.5.1.2). Catalysed by pyrroline-5-carboxylate reductase: G127AT_09630.
- O-Phospho-L-serine => L-Cysteine. O-Phospho-L-serine + Hydrogen sulfide <=> L-Cysteine + Orthophosphate (R07274, EC 2.5.1.47). Catalysed by cysteine synthase: cysK.
- L-Histidinol => L-Histidine. L-Histidinol + 2 NAD+ + H2O <=> L-Histidine + 2 NADH + 2 H+ (R01158, EC 1.1.1.23). Catalysed by histidinol dehydrogenase: hisD.
- L-Leucine <=> 4-Methyl-2-oxopentanoate. L-Leucine + 2-Oxoglutarate <=> 4-Methyl-2-oxopentanoate + L-Glutamate (R01090, EC 2.6.1.42). Catalysed by branched-chain amino acid aminotransferase: G127AT_13960.

The pathway described above: Biosynthesis of amino acids - Agromyces archimandritae
KEGG pathway aarc01230
Class: Pathway map

This map presents a modular architecture of the biosynthesis pathways of twenty amino acids, which may be viewed as consisting of the core part and its extensions. The core part is the KEGG module for conversion of three-carbon compounds from glyceraldehyde-3P to pyruvate, together with the pathways around serine and glycine. This KEGG module is the most conserved one in the KEGG MODULE database and is found in almost all the completely sequenced genomes. The extensions are the pathways containing the reaction modules RM001, RM033, RM032, and RM002 for biosynthesis of branched-chain amino acids (left) and basic amino acids (bottom), and the pathways for biosynthesis of histidine and aromatic amino acids (top right). It is interesting to note that the so-called essential amino acids that cannot be synthesized in human and other organisms generally appear in these extensions. Furthermore, the bottom extension of basic amino acids appears to be most divergent containing multiple pathways for lysine biosynthesis and multiple gene sets for arginine biosynthesis.

Modules complete in this genome:
- Valine/isoleucine biosynthesis, pyruvate => valine / 2-oxobutanoate => isoleucine (M00019)
- Serine biosynthesis, glycerate-3P => serine (M00020)
- Cysteine biosynthesis, serine => cysteine (M00021)
- Ornithine biosynthesis, glutamate => ornithine (M00028)
- Ectoine biosynthesis, aspartate => ectoine (M00033)
- Citrate cycle, first carbon oxidation, oxaloacetate => 2-oxoglutarate (M00010)
- Glycolysis, core module involving three-carbon compounds (M00002)
- PRPP biosynthesis, ribose-5P => PRPP (M00005)
- Pentose phosphate pathway, non-oxidative phase, fructose-6P => ribose-5P (M00007)
- Proline biosynthesis, glutamate => proline (M00015)
- Lysine biosynthesis, succinyl-DAP pathway, aspartate => lysine (M00016)
- Methionine biosynthesis, aspartate => homoserine => methionine (M00017)
- Threonine biosynthesis, aspartate => homoserine => threonine (M00018)
- Isoleucine biosynthesis, threonine => 2-oxobutanoate => isoleucine (M00570)
- Leucine biosynthesis, 2-oxoisovalerate => 2-oxoisocaproate (M00432)
- Arginine biosynthesis, ornithine => arginine (M00844)
